Ascorbate and aldarate metabolism in Homo sapiens
Subsystem of model_modified (SysBioChalmers/EnzymeConstrained_humanModels), a genome-scale metabolic model of Homo sapiens. It holds 4 reactions and 8 genes.

- dehydroascorbic acid + NADPH -> ascorbate + NADP+ in the cytosol. HMR_6396, encoded by GLRX2 or GLRX.
- D-glucurono-6,3-lactone + H2O <-> glucuronate + H+ in the endoplasmic reticulum. HMR_8345, no gene assigned.
- H2O + L-gulono-1,4-lactone <-> H+ + L-gulonate in the endoplasmic reticulum. HMR_8346, encoded by RGN.
- D-glucurono-6,3-lactone + 2 H2O + NAD+ -> D-glucarate + 3 H+ + NADH in the cytosol. HMR_8349 (EC 1.2.1.3), encoded by ALDH3A2 or ALDH2 or ALDH1B1 or ALDH9A1 or ALDH7A1.